A KEGG organism pathway
Organism: Gemmata sp. SH-PL17 (Prokaryotes > Bacteria > Planctomycetota > Gemmata) (part 1 of 3)
Derived from the reference map by orthology, which does not show that the pathway is active here.

Reaction sequence 1
(1) Pyruvate <=> (S)-2-Acetolactate. (S)-2-Acetolactate + CO2 <=> 2 Pyruvate (R00226, EC 2.2.1.6). Catalysed by acetolactate synthase I/II/III large subunit: ilvG (VT84_02525), ilvB1 (VT84_32995); acetolactate synthase I/III small subunit: ilvH (VT84_02375).
(2) (S)-2-Acetolactate <=> 3-Hydroxy-3-methyl-2-oxobutanoic acid (R05071, EC 1.1.1.86). Catalysed by ketol-acid reductoisomerase: ilvC (VT84_19260).
(3) 3-Hydroxy-3-methyl-2-oxobutanoic acid <=> (R)-2,3-Dihydroxy-3-methylbutanoate. (R)-2,3-Dihydroxy-3-methylbutanoate + NADP+ <=> 3-Hydroxy-3-methyl-2-oxobutanoic acid + NADPH + H+ (R04440, EC 1.1.1.86). Catalysed by ketol-acid reductoisomerase: ilvC.
- Alternative to steps 2-3: (S)-2-Acetolactate => (R)-2,3-Dihydroxy-3-methylbutanoate. (R)-2,3-Dihydroxy-3-methylbutanoate + NADP+ <=> (S)-2-Acetolactate + NADPH + H+ (R04439, EC 1.1.1.86). Catalysed by ketol-acid reductoisomerase: ilvC.
(4) (R)-2,3-Dihydroxy-3-methylbutanoate <=> 3-Methyl-2-oxobutanoic acid. (R)-2,3-Dihydroxy-3-methylbutanoate <=> 3-Methyl-2-oxobutanoic acid + H2O (R04441, EC 4.2.1.9). Catalysed by dihydroxy-acid dehydratase: ilvD_2 (VT84_17360).
(5) 3-Methyl-2-oxobutanoic acid <=> L-Valine. L-Valine + 2-Oxoglutarate <=> 3-Methyl-2-oxobutanoic acid + L-Glutamate (R01214, EC 2.6.1.42). Catalysed by branched-chain amino acid aminotransferase: dat (VT84_08260), ilvE (VT84_36610).
(6) New starting compound: 2-Oxobutanoate <=> (S)-2-Aceto-2-hydroxybutanoate. Pyruvate + 2-Oxobutanoate <=> (S)-2-Aceto-2-hydroxybutanoate + CO2 (R08648, EC 2.2.1.6). Catalysed by acetolactate synthase I/II/III large subunit: ilvG, ilvB1; acetolactate synthase I/III small subunit: ilvH.
(7) (S)-2-Aceto-2-hydroxybutanoate <=> (R)-3-Hydroxy-3-methyl-2-oxopentanoate (R05069, EC 1.1.1.86). Catalysed by ketol-acid reductoisomerase: ilvC.
(8) (R)-3-Hydroxy-3-methyl-2-oxopentanoate <=> (R)-2,3-Dihydroxy-3-methylpentanoate. (R)-2,3-Dihydroxy-3-methylpentanoate + NADP+ <=> (R)-3-Hydroxy-3-methyl-2-oxopentanoate + NADPH + H+ (R05068, EC 1.1.1.86). Catalysed by ketol-acid reductoisomerase: ilvC.
(9) (R)-2,3-Dihydroxy-3-methylpentanoate <=> (S)-3-Methyl-2-oxopentanoic acid. (R)-2,3-Dihydroxy-3-methylpentanoate <=> (S)-3-Methyl-2-oxopentanoic acid + H2O (R05070, EC 4.2.1.9). Catalysed by dihydroxy-acid dehydratase: ilvD_2.
(10) (S)-3-Methyl-2-oxopentanoic acid <=> L-Isoleucine. L-Isoleucine + 2-Oxoglutarate <=> (S)-3-Methyl-2-oxopentanoic acid + L-Glutamate (R02199, EC 2.6.1.42). Catalysed by branched-chain amino acid aminotransferase: dat, ilvE.

Reaction sequence 2
(1) L-Glutamate <=> L-Glutamyl-tRNA(Glu). tRNA(Glu) + L-Glutamate + ATP <=> L-Glutamyl-tRNA(Glu) + Diphosphate + AMP (R05578, EC 6.1.1.17, 6.1.1.24). Catalysed by glutamyl-tRNA synthetase: gltX_1 (VT84_30880), gltX_2 (VT84_34450).
(2) L-Glutamyl-tRNA(Glu) <=> (S)-4-Amino-5-oxopentanoate. L-Glutamyl-tRNA(Glu) + NADPH + H+ <=> (S)-4-Amino-5-oxopentanoate + tRNA(Glu) + NADP+ (R04109, EC 1.2.1.70). Catalysed by glutamyl-tRNA reductase: hemA (VT84_28285).
(3) (S)-4-Amino-5-oxopentanoate <=> 5-Aminolevulinate. 5-Aminolevulinate <=> (S)-4-Amino-5-oxopentanoate (R02272, EC 5.4.3.8). Catalysed by glutamate-1-semialdehyde 2,1-aminomutase: hemL (VT84_17270), hemL1 (VT84_21175).
(4) 5-Aminolevulinate <=> Porphobilinogen. 2 5-Aminolevulinate <=> Porphobilinogen + 2 H2O (R00036, EC 4.2.1.24). Catalysed by porphobilinogen synthase: hemB (VT84_10830).
(5) Porphobilinogen <=> Hydroxymethylbilane. 4 Porphobilinogen + H2O <=> Hydroxymethylbilane + 4 Ammonia (R00084, EC 2.5.1.61). Catalysed by hydroxymethylbilane synthase: hemC (VT84_15850).
(6) Hydroxymethylbilane <=> Uroporphyrinogen III. Hydroxymethylbilane <=> Uroporphyrinogen III + H2O (R03165, EC 4.2.1.75). Catalysed by uroporphyrinogen III methyltransferase / synthase: nasF (VT84_22540).
(7) Uroporphyrinogen III <=> Coproporphyrinogen III. Uroporphyrinogen III <=> Coproporphyrinogen III + 4 CO2 (R03197, EC 4.1.1.37). Catalysed by uroporphyrinogen decarboxylase: hemE (VT84_09865).
(8) Coproporphyrinogen III <=> Protoporphyrinogen IX. Coproporphyrinogen III + Oxygen <=> Protoporphyrinogen IX + 2 CO2 + 2 H2O (R03220, EC 1.3.3.3). Catalysed by coproporphyrinogen III oxidase: hemF (VT84_38950).
(9) Protoporphyrinogen IX <=> Protoporphyrin. Protoporphyrinogen IX + 3 Oxygen <=> Protoporphyrin + 3 Hydrogen peroxide (R03222, EC 1.3.3.4). Catalysed by protoporphyrinogen/coproporphyrinogen III oxidase: hemY (VT84_04995).
(10) Protoporphyrin <=> Heme. Protoporphyrin + Fe2+ <=> Heme + 2 H+ (R00310, EC 4.98.1.1). Catalysed by protoporphyrin/coproporphyrin ferrochelatase: hemH (VT84_29760).

Reaction sequence 3
(1) L-Aspartate <=> 4-Phospho-L-aspartate. ATP + L-Aspartate <=> ADP + 4-Phospho-L-aspartate (R00480, EC 2.7.2.4). Catalysed by aspartate kinase: lysC (VT84_19845).
(2) 4-Phospho-L-aspartate <=> L-Aspartate 4-semialdehyde. L-Aspartate 4-semialdehyde + Orthophosphate + NADP+ <=> 4-Phospho-L-aspartate + NADPH + H+ (R02291, EC 1.2.1.11). Catalysed by aspartate-semialdehyde dehydrogenase: asd2 (VT84_32245).
(3) L-Aspartate 4-semialdehyde <=> (2S,4S)-4-Hydroxy-2,3,4,5-tetrahydrodipicolinate. L-Aspartate 4-semialdehyde + Pyruvate <=> (2S,4S)-4-Hydroxy-2,3,4,5-tetrahydrodipicolinate + H2O (R10147, EC 4.3.3.7). Catalysed by 4-hydroxy-tetrahydrodipicolinate synthase: dapA_1 (VT84_08110), araD (VT84_25835), dapA_4 (VT84_29495).
(4) (2S,4S)-4-Hydroxy-2,3,4,5-tetrahydrodipicolinate <=> 2,3,4,5-Tetrahydrodipicolinate. 2,3,4,5-Tetrahydrodipicolinate + NAD+ + H2O <=> (2S,4S)-4-Hydroxy-2,3,4,5-tetrahydrodipicolinate + NADH + H+ (R04198, EC 1.17.1.8). Catalysed by 4-hydroxy-tetrahydrodipicolinate reductase: dapB (VT84_26645). Alternatively: 2,3,4,5-Tetrahydrodipicolinate + NADP+ + H2O <=> (2S,4S)-4-Hydroxy-2,3,4,5-tetrahydrodipicolinate + NADPH + H+ (R04199, EC 1.17.1.8). Catalysed by 4-hydroxy-tetrahydrodipicolinate reductase: dapB.
(5) 2,3,4,5-Tetrahydrodipicolinate <=> LL-2,6-Diaminoheptanedioate. LL-2,6-Diaminoheptanedioate + 2-Oxoglutarate <=> 2,3,4,5-Tetrahydrodipicolinate + L-Glutamate + H2O (R07613, EC 2.6.1.83). Catalysed by LL-diaminopimelate aminotransferase: dapL (VT84_35650).
(6) LL-2,6-Diaminoheptanedioate <=> meso-2,6-Diaminoheptanedioate (R02735, EC 5.1.1.7). Catalysed by diaminopimelate epimerase: dapF (VT84_20355).
(7) meso-2,6-Diaminoheptanedioate <=> L-Lysine. meso-2,6-Diaminoheptanedioate <=> L-Lysine + CO2 (R00451, EC 4.1.1.20). Catalysed by diaminopimelate decarboxylase: lysA (VT84_26030).

Reaction sequence 4
(1) L-Glutamyl-tRNA(Glu) <=> (S)-4-Amino-5-oxopentanoate. Reaction R04109 (hemA), as in step 2 of reaction sequence 2.
(2) (S)-4-Amino-5-oxopentanoate <=> 5-Aminolevulinate. Reaction R02272 (hemL, hemL1), as in step 3 of reaction sequence 2.
(3) 5-Aminolevulinate <=> Porphobilinogen. Reaction R00036 (hemB), as in step 4 of reaction sequence 2.
(4) Porphobilinogen <=> Hydroxymethylbilane. Reaction R00084 (hemC), as in step 5 of reaction sequence 2.
(5) Hydroxymethylbilane <=> Uroporphyrinogen III. Reaction R03165 (nasF), as in step 6 of reaction sequence 2.
(6) Uroporphyrinogen III <=> Precorrin 2. 2 S-Adenosyl-L-methionine + Uroporphyrinogen III <=> 2 S-Adenosyl-L-homocysteine + Precorrin 2 (R03194, EC 2.1.1.107). Catalysed by uroporphyrin-III C-methyltransferase: sumT (VT84_36450); uroporphyrinogen III methyltransferase / synthase: nasF.
(7) Precorrin 2 <=> Sirohydrochlorin. Precorrin 2 + NAD+ <=> Sirohydrochlorin + NADH + H+ (R03947, EC 1.3.1.76). Catalysed by precorrin-2 dehydrogenase: sirC (VT84_34705).
(8) Sirohydrochlorin <=> Siroheme. Siroheme + 2 H+ <=> Fe2+ + Sirohydrochlorin (R02864, EC 4.99.1.4). Catalysed by sirohydrochlorin ferrochelatase: cbiX (VT84_01780).

Reaction sequence 5
(1) Phosphoenolpyruvate + D-Erythrose 4-phosphate <=> 2-Dehydro-3-deoxy-D-arabino-heptonate 7-phosphate. Phosphoenolpyruvate + D-Erythrose 4-phosphate + H2O <=> 2-Dehydro-3-deoxy-D-arabino-heptonate 7-phosphate + Orthophosphate (R01826, EC 2.5.1.54). Catalysed by 3-deoxy-7-phosphoheptulonate synthase: aroG (VT84_23725); 3-deoxy-7-phosphoheptulonate synthase: aroF_1 (VT84_32410), aroF_2 (VT84_37930).
(2) 2-Dehydro-3-deoxy-D-arabino-heptonate 7-phosphate <=> 3-Dehydroquinate. 2-Dehydro-3-deoxy-D-arabino-heptonate 7-phosphate <=> 3-Dehydroquinate + Orthophosphate (R03083, EC 4.2.3.4). Catalysed by 3-dehydroquinate synthase: aroB (VT84_28025).
(3) 3-Dehydroquinate <=> 3-Dehydroshikimate. 3-Dehydroquinate <=> 3-Dehydroshikimate + H2O (R03084, EC 4.2.1.10). Catalysed by 3-dehydroquinate dehydratase / shikimate dehydrogenase: aroE (VT84_22035).
(4) 3-Dehydroshikimate <=> Shikimate. Shikimate + NADP+ <=> 3-Dehydroshikimate + NADPH + H+ (R02413, EC 1.1.1.25). Catalysed by 3-dehydroquinate dehydratase / shikimate dehydrogenase: aroE.
(5) Shikimate <=> Shikimate 3-phosphate. ATP + Shikimate <=> ADP + Shikimate 3-phosphate (R02412, EC 2.7.1.71). Catalysed by shikimate kinase: aroL (VT84_22040).
(6) Shikimate 3-phosphate <=> 5-O-(1-Carboxyvinyl)-3-phosphoshikimate. Phosphoenolpyruvate + Shikimate 3-phosphate <=> Orthophosphate + 5-O-(1-Carboxyvinyl)-3-phosphoshikimate (R03460, EC 2.5.1.19). Catalysed by 3-phosphoshikimate 1-carboxyvinyltransferase: aroA (VT84_32235).
(7) 5-O-(1-Carboxyvinyl)-3-phosphoshikimate <=> Chorismate. 5-O-(1-Carboxyvinyl)-3-phosphoshikimate <=> Chorismate + Orthophosphate (R01714, EC 4.2.3.5). Catalysed by chorismate synthase: aroC (VT84_27265).

Reaction sequence 6
(1) Chorismate <=> Anthranilate. Chorismate + Ammonia <=> Anthranilate + Pyruvate + H2O (R00985, EC 4.1.3.27). Catalysed by anthranilate synthase component I: trpE (VT84_32340); anthranilate synthase component II: pabA (VT84_00125). Alternatively: Chorismate + L-Glutamine <=> Anthranilate + Pyruvate + L-Glutamate (R00986, EC 4.1.3.27). Catalysed by anthranilate synthase component I: trpE; anthranilate synthase component II: pabA.
(2) Anthranilate <=> N-(5-Phospho-D-ribosyl)anthranilate. N-(5-Phospho-D-ribosyl)anthranilate + Diphosphate <=> Anthranilate + 5-Phospho-alpha-D-ribose 1-diphosphate (R01073, EC 2.4.2.18). Catalysed by anthranilate phosphoribosyltransferase: trpD (VT84_28610).
(3) N-(5-Phospho-D-ribosyl)anthranilate <=> 1-(2-Carboxyphenylamino)-1-deoxy-D-ribulose 5-phosphate (R03509, EC 5.3.1.24). Catalysed by phosphoribosylanthranilate isomerase: trpF (VT84_10165).
(4) 1-(2-Carboxyphenylamino)-1-deoxy-D-ribulose 5-phosphate <=> Indoleglycerol phosphate. 1-(2-Carboxyphenylamino)-1-deoxy-D-ribulose 5-phosphate <=> Indoleglycerol phosphate + CO2 + H2O (R03508, EC 4.1.1.48). Catalysed by indole-3-glycerol phosphate synthase: trpC (VT84_20345).
(5) Indoleglycerol phosphate <=> L-Tryptophan. L-Serine + Indoleglycerol phosphate <=> L-Tryptophan + D-Glyceraldehyde 3-phosphate + H2O (R02722, EC 4.2.1.20). Catalysed by tryptophan synthase alpha chain: trpA (VT84_34755); tryptophan synthase beta chain: trpB (VT84_00565).

Reaction sequence 7 (genes listed for only part of it)
(1) Geranylgeranyl diphosphate <=> Prephytoene diphosphate. 2 Geranylgeranyl diphosphate <=> Diphosphate + Prephytoene diphosphate (R02065, EC 2.5.1.32). Catalysed by 15-cis-phytoene synthase: crtB_1 (VT84_01710).
(2) Prephytoene diphosphate <=> 15-cis-Phytoene. Prephytoene diphosphate <=> Diphosphate + 15-cis-Phytoene (R04218, EC 2.5.1.32). Catalysed by 15-cis-phytoene synthase: crtB_1.
(3) 15-cis-Phytoene <=> 15,9'-dicis-Phytofluene. Reaction R09653. No gene is listed for this step.
(4) 15,9'-dicis-Phytofluene <=> 9,15,9'-tricis-zeta-Carotene. Reaction R09654. No gene is listed for this step.
(5) 9,15,9'-tricis-zeta-Carotene <=> 9,9'-dicis-zeta-Carotene. Reaction R09655. No gene is listed for this step.
(6) 9,9'-dicis-zeta-Carotene <=> 7,9,9'-tricis-Neurosporene. Reaction R09656. No gene is listed for this step.
(7) 7,9,9'-tricis-Neurosporene <=> 7,9,7',9'-tetracis-Lycopene. Reaction R09658. No gene is listed for this step.
(8) 7,9,7',9'-tetracis-Lycopene <=> Lycopene. Reaction R07512. No gene is listed for this step.
(9) From the product of step 2: 15-cis-Phytoene <=> all-trans-Phytofluene. 15-cis-Phytoene + Acceptor <=> all-trans-Phytofluene + Reduced acceptor (R09692, EC 1.3.99.28, 1.3.99.29, 1.3.99.31). Catalysed by phytoene desaturase: carC (VT84_20050).
(10) all-trans-Phytofluene <=> all-trans-zeta-Carotene. all-trans-Phytofluene + Acceptor <=> all-trans-zeta-Carotene + Reduced acceptor (R04787, EC 1.3.99.28, 1.3.99.29, 1.3.99.31). Catalysed by phytoene desaturase: carC.
(11) all-trans-zeta-Carotene <=> all-trans-Neurosporene. all-trans-zeta-Carotene + Reduced acceptor + Oxygen <=> all-trans-Neurosporene + 2 H2O + Acceptor (R04798, EC 1.3.99.26, 1.3.99.28, 1.3.99.31). Catalysed by phytoene desaturase: carC.
(12) all-trans-Neurosporene <=> Lycopene. all-trans-Neurosporene + Reduced acceptor + Oxygen <=> Lycopene + Acceptor + 2 H2O (R04800, EC 1.3.99.26, 1.3.99.31). Catalysed by phytoene desaturase: carC.

Reaction sequence 8
(1) D-Glucose 1-phosphate <=> ADP-glucose. ATP + D-Glucose 1-phosphate <=> Diphosphate + ADP-glucose (R00948, EC 2.7.7.27). Catalysed by glucose-1-phosphate adenylyltransferase: glgC_1 (VT84_03065), glgC_2 (VT84_08190).
(2) ADP-glucose <=> Amylose. ADP-glucose + Amylose <=> ADP + Amylose (R02421, EC 2.4.1.21). Catalysed by starch synthase: glgA (VT84_16070).
(3) Amylose <=> Starch (R02110, EC 2.4.1.18). Catalysed by 1,4-alpha-glucan branching enzyme: glgB_1 (VT84_20765), glgB_2 (VT84_27965).
(4) Starch <=> Maltodextrin. Starch + n H2O <=> (n+1) Maltodextrin (R11261, EC 3.2.1.68). Catalysed by isoamylase: glgX_1 (VT84_02410), glgX_2 (VT84_25600), glgX_3 (VT84_26330).
(5) Maltodextrin <=> 1-alpha-D-[(1->4)-alpha-D-Glucosyl](n-1)-alpha-D-glucopyranoside (R01824, EC 5.4.99.15). Catalysed by (1->4)-alpha-D-glucan 1-alpha-D-glucosylmutase: treY (VT84_16155).
(6) 1-alpha-D-[(1->4)-alpha-D-Glucosyl](n-1)-alpha-D-glucopyranoside <=> alpha,alpha-Trehalose. 1-alpha-D-[(1->4)-alpha-D-Glucosyl](n-1)-alpha-D-glucopyranoside + H2O <=> alpha,alpha-Trehalose + Maltodextrin (R11256, EC 3.2.1.141). Catalysed by maltooligosyltrehalose trehalohydrolase: treZ (VT84_16150).

Reaction sequence 9
(1) Ammonia <=> L-Glutamine. ATP + L-Glutamate + Ammonia <=> ADP + Orthophosphate + L-Glutamine (R00253, EC 6.3.1.2). Catalysed by glutamine synthetase: glnA_1 (VT84_01335), glnA_2 (VT84_34185).
(2) L-Glutamine <=> Carbamoyl phosphate. 2 ATP + L-Glutamine + HCO3- + H2O <=> 2 ADP + Orthophosphate + L-Glutamate + Carbamoyl phosphate (R00575, EC 6.3.5.5). Catalysed by carbamoyl-phosphate synthase large subunit: carB (VT84_22200); carbamoyl-phosphate synthase small subunit: carA (VT84_36710).
(3) Carbamoyl phosphate <=> L-Citrulline. Carbamoyl phosphate + L-Ornithine <=> Orthophosphate + L-Citrulline (R01398, EC 2.1.3.3). Catalysed by ornithine carbamoyltransferase: argF (VT84_22880).
(4) L-Citrulline <=> N-(L-Arginino)succinate. ATP + L-Citrulline + L-Aspartate <=> AMP + Diphosphate + N-(L-Arginino)succinate (R01954, EC 6.3.4.5). Catalysed by argininosuccinate synthase: argG (VT84_25745).
(5) N-(L-Arginino)succinate <=> L-Arginine. N-(L-Arginino)succinate <=> Fumarate + L-Arginine (R01086, EC 4.3.2.1). Catalysed by argininosuccinate lyase: argH1 (VT84_26005).
(6) L-Arginine <=> CO2 + Ammonia. L-Arginine + 2 H2O <=> L-Ornithine + CO2 + 2 Ammonia (R13308, EC 3.5.3.27). Catalysed by arginine dihydrolase: VT84_32780.

Reaction sequence 10
(1) L-Valine <=> 3-Methyl-2-oxobutanoic acid. Reaction R01214 (dat, ilvE), as in step 5 of reaction sequence 1.
(2) 3-Methyl-2-oxobutanoic acid <=> 2-Dehydropantoate. 5,10-Methylenetetrahydrofolate + 3-Methyl-2-oxobutanoic acid + H2O <=> Tetrahydrofolate + 2-Dehydropantoate (R01226, EC 2.1.2.11). Catalysed by 3-methyl-2-oxobutanoate hydroxymethyltransferase: panB (VT84_00760).
(3) 2-Dehydropantoate <=> (R)-Pantoate. (R)-Pantoate + NADP+ <=> 2-Dehydropantoate + NADPH + H+ (R02472, EC 1.1.1.169). Catalysed by 2-dehydropantoate 2-reductase: panE (VT84_27095).
(4) New starting compound: L-Aspartate <=> beta-Alanine. L-Aspartate <=> beta-Alanine + CO2 (R00489, EC 4.1.1.11). Catalysed by aspartate 1-decarboxylase: panD (VT84_03800).
(5) (R)-Pantoate + beta-Alanine <=> Pantothenate. ATP + (R)-Pantoate + beta-Alanine <=> AMP + Diphosphate + Pantothenate (R02473, EC 6.3.2.1). Catalysed by pantoate--beta-alanine ligase: panC (VT84_05270).

Reaction sequence 11
(1) D-Glucose 1-phosphate <=> dTDP-glucose. dTTP + D-Glucose 1-phosphate <=> Diphosphate + dTDP-glucose (R02328, EC 2.7.7.24). Catalysed by glucose-1-phosphate thymidylyltransferase: rmlA (VT84_02705).
(2) dTDP-glucose <=> dTDP-4-oxo-6-deoxy-D-glucose. dTDP-glucose <=> dTDP-4-oxo-6-deoxy-D-glucose + H2O (R06513, EC 4.2.1.46). Catalysed by dTDP-glucose 4,6-dehydratase: VT84_00035, strE (VT84_02710), rmlB (VT84_14595).
(3) dTDP-4-oxo-6-deoxy-D-glucose <=> dTDP-4-dehydro-beta-L-rhamnose (R06514, EC 5.1.3.13). Catalysed by dTDP-4-dehydrorhamnose 3,5-epimerase: rfbC (VT84_07865), VT84_19540.
(4) dTDP-4-dehydro-beta-L-rhamnose <=> dTDP-L-rhamnose. dTDP-L-rhamnose + NADP+ <=> dTDP-4-dehydro-beta-L-rhamnose + NADPH + H+ (R02777, EC 1.1.1.133). Catalysed by dTDP-4-dehydrorhamnose reductase: rmlD (VT84_21680).

Reaction sequence 12
(1) L-Serine <=> O-Acetyl-L-serine. L-Serine + Acetyl-CoA <=> O-Acetyl-L-serine + CoA (R00586, EC 2.3.1.30). Catalysed by serine O-acetyltransferase: cysE_1 (VT84_25275), cysE_2 (VT84_37240).
(2) O-Acetyl-L-serine + Hydrogen sulfide <=> L-Cysteine. O-Acetyl-L-serine + Hydrogen sulfide <=> L-Cysteine + Acetate (R00897, EC 2.5.1.47). Catalysed by cysteine synthase: cysK_1 (VT84_01040), cysK1_1 (VT84_14255), cysK1_2 (VT84_37375).

Reaction sequence 13 (genes listed for only part of it)
(1) 5-Phospho-alpha-D-ribose 1-diphosphate <=> 1-(5-Phospho-D-ribosyl)-ATP. 1-(5-Phospho-D-ribosyl)-ATP + Diphosphate <=> ATP + 5-Phospho-alpha-D-ribose 1-diphosphate (R01071, EC 2.4.2.17). Catalysed by ATP phosphoribosyltransferase: hisG (VT84_32385).
(2) 1-(5-Phospho-D-ribosyl)-ATP <=> Phosphoribosyl-AMP. Reaction R04035. No gene is listed for this step.
(3) Phosphoribosyl-AMP <=> 5-(5-Phospho-D-ribosylaminoformimino)-1-(5-phosphoribosyl)-imidazole-4-carboxamide. Phosphoribosyl-AMP + H2O <=> 5-(5-Phospho-D-ribosylaminoformimino)-1-(5-phosphoribosyl)-imidazole-4-carboxamide (R04037, EC 3.5.4.19). Catalysed by phosphoribosyl-AMP cyclohydrolase: VT84_38320.
(4) 5-(5-Phospho-D-ribosylaminoformimino)-1-(5-phosphoribosyl)-imidazole-4-carboxamide <=> N-(5'-Phospho-D-1'-ribulosylformimino)-5-amino-1-(5''-phospho-D-ribosyl)-4-imidazolecarboxamide (R04640, EC 5.3.1.16). Catalysed by phosphoribosylformimino-5-aminoimidazole carboxamide ribotide isomerase: hisA_1 (VT84_11035), hisA_2 (VT84_20590).
(5) N-(5'-Phospho-D-1'-ribulosylformimino)-5-amino-1-(5''-phospho-D-ribosyl)-4-imidazolecarboxamide <=> D-erythro-1-(Imidazol-4-yl)glycerol 3-phosphate. N-(5'-Phospho-D-1'-ribulosylformimino)-5-amino-1-(5''-phospho-D-ribosyl)-4-imidazolecarboxamide + L-Glutamine <=> D-erythro-1-(Imidazol-4-yl)glycerol 3-phosphate + 1-(5'-Phosphoribosyl)-5-amino-4-imidazolecarboxamide + L-Glutamate (R04558, EC 4.3.2.10). Catalysed by imidazole glycerol-phosphate synthase subunit HisF: hisF (VT84_10685); imidazole glycerol-phosphate synthase subunit HisH: hisH1 (VT84_22055).
(6) D-erythro-1-(Imidazol-4-yl)glycerol 3-phosphate <=> 3-(Imidazol-4-yl)-2-oxopropyl phosphate. D-erythro-1-(Imidazol-4-yl)glycerol 3-phosphate <=> 3-(Imidazol-4-yl)-2-oxopropyl phosphate + H2O (R03457, EC 4.2.1.19). Catalysed by imidazoleglycerol-phosphate dehydratase: hisB (VT84_21985).
(7) 3-(Imidazol-4-yl)-2-oxopropyl phosphate <=> L-Histidinol phosphate. L-Histidinol phosphate + 2-Oxoglutarate <=> 3-(Imidazol-4-yl)-2-oxopropyl phosphate + L-Glutamate (R03243, EC 2.6.1.9). Catalysed by histidinol-phosphate aminotransferase: hisC (VT84_21980).
(8) L-Histidinol phosphate <=> L-Histidinol. L-Histidinol phosphate + H2O <=> L-Histidinol + Orthophosphate (R03013, EC 3.1.3.15). Catalysed by histidinol-phosphatase: hisN_1 (VT84_10175).
(9) L-Histidinol <=> L-Histidinal. L-Histidinol + NAD+ <=> L-Histidinal + NADH + H+ (R03012, EC 1.1.1.23). Catalysed by histidinol dehydrogenase: hisD (VT84_21975).
(10) L-Histidinal <=> L-Histidine. L-Histidinal + H2O + NAD+ <=> L-Histidine + NADH + H+ (R01163, EC 1.1.1.23). Catalysed by histidinol dehydrogenase: hisD.

Reaction sequence 14 (genes listed for only part of it)
(1) GTP <=> 2,5-Diamino-6-(5-phospho-D-ribosylamino)pyrimidin-4(3H)-one. GTP + 4 H2O <=> Formate + 2,5-Diamino-6-(5-phospho-D-ribosylamino)pyrimidin-4(3H)-one + 2 Orthophosphate (R00425, EC 3.5.4.25). Catalysed by 3,4-dihydroxy 2-butanone 4-phosphate synthase / GTP cyclohydrolase II: ribBA (VT84_06890).
(2) 2,5-Diamino-6-(5-phospho-D-ribosylamino)pyrimidin-4(3H)-one <=> 5-Amino-6-(5'-phosphoribosylamino)uracil. 2,5-Diamino-6-(5-phospho-D-ribosylamino)pyrimidin-4(3H)-one + H2O <=> 5-Amino-6-(5'-phosphoribosylamino)uracil + Ammonia (R03459, EC 3.5.4.26). Catalysed by diaminohydroxyphosphoribosylaminopyrimidine deaminase / 5-amino-6-(5-phosphoribosylamino)uracil reductase: ribD (VT84_05740).
(3) 5-Amino-6-(5'-phosphoribosylamino)uracil <=> 5-Amino-6-(5'-phospho-D-ribitylamino)uracil. 5-Amino-6-(5'-phospho-D-ribitylamino)uracil + NADP+ <=> 5-Amino-6-(5'-phosphoribosylamino)uracil + NADPH + H+ (R03458, EC 1.1.1.193). Catalysed by diaminohydroxyphosphoribosylaminopyrimidine deaminase / 5-amino-6-(5-phosphoribosylamino)uracil reductase: ribD.
(4) 5-Amino-6-(5'-phospho-D-ribitylamino)uracil <=> 5-Amino-6-(1-D-ribitylamino)uracil. Reaction R07280. No gene is listed for this step.
(5) New starting compound: D-Ribulose 5-phosphate <=> L-3,4-Dihydroxybutan-2-one 4-phosphate. D-Ribulose 5-phosphate <=> L-3,4-Dihydroxybutan-2-one 4-phosphate + Formate (R07281, EC 4.1.99.12). Catalysed by 3,4-dihydroxy 2-butanone 4-phosphate synthase / GTP cyclohydrolase II: ribBA.
(6) 5-Amino-6-(1-D-ribitylamino)uracil + L-3,4-Dihydroxybutan-2-one 4-phosphate <=> 6,7-Dimethyl-8-(D-ribityl)lumazine. 5-Amino-6-(1-D-ribitylamino)uracil + L-3,4-Dihydroxybutan-2-one 4-phosphate <=> 6,7-Dimethyl-8-(D-ribityl)lumazine + 2 H2O + Orthophosphate (R04457, EC 2.5.1.78). Catalysed by 6,7-dimethyl-8-ribityllumazine synthase: ribH (VT84_18450).
(7) 6,7-Dimethyl-8-(D-ribityl)lumazine <=> Riboflavin. 2 6,7-Dimethyl-8-(D-ribityl)lumazine <=> Riboflavin + 5-Amino-6-(1-D-ribitylamino)uracil (R00066, EC 2.5.1.9). Catalysed by riboflavin synthase: ribE (VT84_21465).
(8) Riboflavin <=> FMN. ATP + Riboflavin <=> ADP + FMN (R00549, EC 2.7.1.26). Catalysed by riboflavin kinase / FMN adenylyltransferase: ribF (VT84_00500).
(9) FMN <=> FAD. ATP + FMN <=> Diphosphate + FAD (R00161, EC 2.7.7.2). Catalysed by riboflavin kinase / FMN adenylyltransferase: ribF.

Reaction sequence 15 (genes listed for only part of it)
(1) D-Glyceraldehyde 3-phosphate + Pyruvate <=> 1-Deoxy-D-xylulose 5-phosphate. Pyruvate + D-Glyceraldehyde 3-phosphate <=> 1-Deoxy-D-xylulose 5-phosphate + CO2 (R05636, EC 2.2.1.7). Catalysed by 1-deoxy-D-xylulose-5-phosphate synthase: dxs (VT84_35300).
(2) 1-Deoxy-D-xylulose 5-phosphate <=> 2-C-Methyl-D-erythritol 4-phosphate. 2-C-Methyl-D-erythritol 4-phosphate + NADP+ <=> 1-Deoxy-D-xylulose 5-phosphate + NADPH + H+ (R05688, EC 1.1.1.267). Catalysed by 1-deoxy-D-xylulose-5-phosphate reductoisomerase: dxr (VT84_00195).
(3) 2-C-Methyl-D-erythritol 4-phosphate <=> 4-(Cytidine 5'-diphospho)-2-C-methyl-D-erythritol. 2-C-Methyl-D-erythritol 4-phosphate + CTP <=> 4-(Cytidine 5'-diphospho)-2-C-methyl-D-erythritol + Diphosphate (R05633, EC 2.7.7.60). Catalysed by 2-C-methyl-D-erythritol 4-phosphate cytidylyltransferase: ispD (VT84_22275).
(4) 4-(Cytidine 5'-diphospho)-2-C-methyl-D-erythritol <=> 2-Phospho-4-(cytidine 5'-diphospho)-2-C-methyl-D-erythritol. 4-(Cytidine 5'-diphospho)-2-C-methyl-D-erythritol + ATP <=> 2-Phospho-4-(cytidine 5'-diphospho)-2-C-methyl-D-erythritol + ADP (R05634, EC 2.7.1.148). Catalysed by 4-diphosphocytidyl-2-C-methyl-D-erythritol kinase: ispE (VT84_04000).
(5) 2-Phospho-4-(cytidine 5'-diphospho)-2-C-methyl-D-erythritol <=> 2-C-Methyl-D-erythritol 2,4-cyclodiphosphate. 2-Phospho-4-(cytidine 5'-diphospho)-2-C-methyl-D-erythritol <=> 2-C-Methyl-D-erythritol 2,4-cyclodiphosphate + CMP (R05637, EC 4.6.1.12). Catalysed by 2-C-methyl-D-erythritol 2,4-cyclodiphosphate synthase: ispF (VT84_38140).
(6) 2-C-Methyl-D-erythritol 2,4-cyclodiphosphate <=> 1-Hydroxy-2-methyl-2-butenyl 4-diphosphate. 2-C-Methyl-D-erythritol 2,4-cyclodiphosphate + 2 Reduced ferredoxin <=> 1-Hydroxy-2-methyl-2-butenyl 4-diphosphate + H2O + 2 Oxidized ferredoxin (R08689, EC 1.17.7.1). Catalysed by (E)-4-hydroxy-3-methylbut-2-enyl-diphosphate synthase: ispG (VT84_08810). Alternatively: 1-Hydroxy-2-methyl-2-butenyl 4-diphosphate + H2O + Oxidized flavodoxin <=> 2-C-Methyl-D-erythritol 2,4-cyclodiphosphate + Reduced flavodoxin (R10859, EC 1.17.7.3). Catalysed by (E)-4-hydroxy-3-methylbut-2-enyl-diphosphate synthase: ispG.
(7) 1-Hydroxy-2-methyl-2-butenyl 4-diphosphate <=> Isopentenyl diphosphate. 1-Hydroxy-2-methyl-2-butenyl 4-diphosphate + 2 Reduced ferredoxin + 2 H+ <=> Isopentenyl diphosphate + 2 Oxidized ferredoxin + H2O (R05884, EC 1.17.7.4). Catalysed by 4-hydroxy-3-methylbut-2-en-1-yl diphosphate reductase: ispH (VT84_18555).
(8) Isopentenyl diphosphate <=> Dimethylallyl diphosphate. Reaction R01123. No gene is listed for this step.

This pathway is Biosynthesis of secondary metabolites - Gemmata sp. SH-PL17.
KEGG pathway ges01110
Class: Pathway map
